One subsystem of filtered-Reactions.tbl (DriesClose/Validation-PaRMMoSaHN), a genome-scale metabolic model of an organism or community that the file does not name: 20 reactions and 12 genes.

reaction | equation | compartment | EC | gene rule | PMID
D-Ribose 1,5-phosphomutase | Ribose 1-phosphate ⇌ ribose-5-phosphate | cytosol | 5.4.2.7, 2.7.5.6 | EGBHEG_16090 or EGBHEG_23970 | -
ATP:beta-D-glucose 6-phosphotransferase | beta-D-Glucose + ATP → H+ + ADP + beta-D-Glucose 6-phosphate | cytosol | 2.7.1.1, 2.7.1.2 | EGBHEG_06615 | -
alpha-D-Glucose 6-phosphate ketol-isomerase | D-glucose-6-phosphate ⇌ beta-D-Glucose 6-phosphate | cytosol | 5.3.1.9 | EGBHEG_08375 or EGBHEG_23370 | -
beta-D-Glucose 6-phosphate ketol-isomerase | beta-D-Glucose 6-phosphate ⇌ D-fructose-6-phosphate | cytosol | 5.3.1.9 | EGBHEG_08375 or EGBHEG_23370 | -
D-glucose-6-phosphate aldose-ketose-isomerase | D-glucose-6-phosphate ⇌ D-fructose-6-phosphate | cytosol | 5.3.1.9 | EGBHEG_08375 or EGBHEG_23370 | -
alpha-D-glucose 1,6-phosphomutase | Glucose-1-phosphate ⇌ beta-D-Glucose 6-phosphate | cytosol | 5.4.2.2, 2.7.5.1 | EGBHEG_23970 | -
alpha-D-Hexose 1-phosphate 1,6-phosphomutase | alpha-D-Hexose 1-phosphate ⇌ alpha-D-Hexose 6-phosphate | cytosol | 5.4.2.2, 2.7.5.1 | EGBHEG_23970 | -
1,4-alpha-D-Glucan:orthophosphate alpha-D-glucosyltransferase | Phosphate + Starch → Glucose-1-phosphate + Amylose | cytosol | 2.4.1.1 | EGBHEG_17875 or EGBHEG_22350 or EGBHEG_23735 | -
UTP:alpha-D-glucose-1-phosphate uridylyltransferase | UTP + Glucose-1-phosphate ⇌ PPi + UDP-glucose | cytosol | 2.7.7.64, 2.7.7.9 | EGBHEG_08060 or EGBHEG_22175 | -
alpha-D-Glucose 1-phosphate 1,6-phosphomutase | Glucose-1-phosphate ⇌ D-glucose-6-phosphate | cytosol | 5.4.2.2, 2.7.5.1 | EGBHEG_23970 | -
glycogen phosphorylase | Phosphate + branching glycogen ⇌ Glucose-1-phosphate + glycogen(n-1)branch | cytosol | 2.4.1.1 | EGBHEG_17875 or EGBHEG_22350 or EGBHEG_23735 | -
Amylomaltase (maltotriose) | Maltose + Amylotriose ⇌ D-Glucose + Maltotetraose | cytosol | 2.4.1.25, 2.4.1.3 | EGBHEG_17870 or EGBHEG_23735 or EGBHEG_23905 | -
ATP:D-glucose 6-phosphotransferase | ATP + D-Glucose → H+ + ADP + D-glucose-6-phosphate | cytosol | 2.7.1.1, 2.7.1.2 | EGBHEG_06615 | -
Amylomaltase (maltotetraose) | Maltose + Maltotetraose ⇌ D-Glucose + Maltopentaose | cytosol | 2.4.1.25, 2.4.1.3 | EGBHEG_17870 or EGBHEG_23735 or EGBHEG_23905 | -
Amylomaltase (maltopentaose) | Maltose + Maltopentaose ⇌ D-Glucose + Maltohexaose | cytosol | 2.4.1.25, 2.4.1.3 | EGBHEG_17870 or EGBHEG_23735 or EGBHEG_23905 | -
Amylomaltase (maltohexaose) | Maltose + Maltohexaose ⇌ D-Glucose + Maltoheptaose | cytosol | 2.4.1.25, 2.4.1.3 | EGBHEG_17870 or EGBHEG_23735 or EGBHEG_23905 | -
D-Ribose 1,5-phosphomutase | Ribose 1-phosphate ⇌ alpha-D-Ribose 5-phosphate | cytosol | 5.4.2.7, 2.7.5.6 | EGBHEG_16090 or EGBHEG_23970 | -
ATP:alpha-D-glucose 6-phosphotransferase | ATP + ALPHA-D-GLUCOSE → H+ + ADP + 6-O-phosphonato-alpha-D-glucopyranose | cytosol | 2.7.1.1, 2.7.1.2 | EGBHEG_06615 | -
alpha-D-Glucose 6-phosphate ketol-isomerase | 6-O-phosphonato-alpha-D-glucopyranose ⇌ 6-O-phosphonato-beta-D-fructofuranose | cytosol | 5.3.1.9 | EGBHEG_08375 or EGBHEG_23370 | -
R06185 | Phosphate + Dextrin → Glucose-1-phosphate + Amylose | cytosol | 2.4.1.1 | EGBHEG_17875 or EGBHEG_22350 or EGBHEG_23735 | -

Genes: EGBHEG_08060, EGBHEG_22175, EGBHEG_06615, EGBHEG_08375, EGBHEG_23370, EGBHEG_23970, EGBHEG_16090, EGBHEG_17875, EGBHEG_22350, EGBHEG_23735, EGBHEG_17870, EGBHEG_23905

Subsystem: sucrose biosynthesis II